Valine, leucine, and isoleucine metabolism in Desulfovibrio piger ATCC 29098
Subsystem of AGORA 1.03 Desulfovibrio piger ATCC 29098, a genome-scale metabolic model of Desulfovibrio piger ATCC 29098. It holds 22 reactions and 10 genes.

reaction | equation | compartment | EC | gene rule | PMID
DHAD1: dihydroxy-acid dehydratase (2,3-dihydroxy-3-methylbutanoate) | (R)-2,3-Dihydroxy-3-methylbutanoate → 3-methyl-2-oxobutanoate + H2O | cytosol | 4.2.1.9 | 411464.8.peg.2200 | -
3MOBS: 3-methyl-2-oxobutanoate synthase | 3-Carboxy-3-hydroxy-4-methylpentanoate + CoA + H+ ⇌ 3-methyl-2-oxobutanoate + Acetyl-CoA + H2O | cytosol | - | 411464.8.peg.2311 | -
VALTA: Valine Transaminase | 2-Oxoglutarate + L-valine ⇌ 3-methyl-2-oxobutanoate + L-glutamate(1-) | cytosol | 2.6.1.42, 2.6.1.6 | 411464.8.peg.1792 | -
ILETA: Isoleucine Transaminase | 2-Oxoglutarate + L-isoleucine ⇌ 3-methyl-2-oxopentanoate + L-glutamate(1-) | cytosol | 2.6.1.42 | 411464.8.peg.1792 | -
LEUTA: Leucine Transaminase | 2-Oxoglutarate + L-leucine ⇌ 4-methyl-2-oxopentanoate + L-glutamate(1-) | cytosol | 2.6.1.42, 2.6.1.6, 2.6.1.67 | 411464.8.peg.1792 | -
IPMDr: 3-isopropylmalate dehydrogenase (EC 1.1.1.85) | 3-Carboxy-2-hydroxy-4-methylpentanoate + NAD+ ⇌ 3-Carboxy-4-methyl-2-oxopentanoate + H+ + NADH | cytosol | - | 411464.8.peg.2314 | -
OMCDC: 2-Oxo-4-methyl-3-carboxypentanoate decarboxylation | 3-Carboxy-4-methyl-2-oxopentanoate + H+ → 4-methyl-2-oxopentanoate + CO2 | cytosol | 1.1.1.85 | - | -
IPPMIa: 3-isopropylmalate dehydratase | 3-Carboxy-2-hydroxy-4-methylpentanoate ⇌ 2-Isopropylmaleate + H2O | cytosol | 4.2.1.33 | 411464.8.peg.2312 and 411464.8.peg.2313 | -
IPPMIb: 2-isopropylmalate hydratase | 2-Isopropylmaleate + H2O ⇌ 3-Carboxy-3-hydroxy-4-methylpentanoate | cytosol | 4.2.1.33 | 411464.8.peg.2312 and 411464.8.peg.2313 | -
KARA1: ketol-acid reductoisomerase (2,3-dihydroxy-3-methylbutanoate) | (R)-2,3-Dihydroxy-3-methylbutanoate + NADP+ ⇌ (S)-2-Acetolactate + H+ + NADPH | cytosol | 1.1.1.383, 1.1.1.86 | 411464.8.peg.1192 | -
ACLS_b: 2-Acetolactate pyruvate-lyase (carboxylating) | (S)-2-Acetolactate + Thiamine diphosphate ⇌ Hydroxy ethyl Thiamin diphosphate + pyruvate | cytosol | 2.2.1.6 | 411464.8.peg.1190 and 411464.8.peg.1191 | -
ACHBPL: (S)-2-Aceto-2-hydroxybutanoate pyruvate-lyase (carboxylating) | 2-Oxobutanoate + Hydroxy ethyl Thiamin diphosphate ⇌ (S)-2-Aceto-2-hydroxybutanoate + Thiamine diphosphate | cytosol | - | 411464.8.peg.1190 and 411464.8.peg.1191 | -
2AHBUTI: (S)-2-Aceto-2-hydroxybutanoate isomerase | (S)-2-Aceto-2-hydroxybutanoate ⇌ (R)-3-Hydroxy-3-methyl-2-oxopentanoate | cytosol | - | 411464.8.peg.1192 | -
23DHMPO: (R)-2,3-Dihydroxy-3-methylpentanoate:NADP+ oxidoreductase | (R)-2,3-Dihydroxy-3-methylpentanoate + NADP+ ⇌ (R)-3-Hydroxy-3-methyl-2-oxopentanoate + H+ + NADPH | cytosol | - | 411464.8.peg.1192 | -
KARA2: ketol-acid reductoisomerase (2-Acetolactate) | (S)-2-Aceto-2-hydroxybutanoate + H+ + NADPH ⇌ (R)-2,3-Dihydroxy-3-methylpentanoate + NADP+ | cytosol | 1.1.1.86 | 411464.8.peg.1192 | -
DHAD2: Dihydroxy-acid dehydratase (2,3-dihydroxy-3-methylpentanoate) | (R)-2,3-Dihydroxy-3-methylpentanoate → 3-methyl-2-oxopentanoate + H2O | cytosol | 4.2.1.9 | 411464.8.peg.2200 | -
ACLS_a: pyruvatethiamin diphosphate acetaldehydetransferase | H+ + pyruvate + Thiamine diphosphate → CO2 + Hydroxy ethyl Thiamin diphosphate | cytosol | - | 411464.8.peg.1190 and 411464.8.peg.1191 | -
LPAMS: Lipoamide synthase | S-Acetyldihydrolipoamide + Thiamine diphosphate → Hydroxy ethyl Thiamin diphosphate + lipoamide | cytosol | - | - | -
ALACI: (S)-2-Acetolactate isomerase | (S)-2-Acetolactate ⇌ 2-Oxo-3-hydroxyisovalerate | cytosol | - | 411464.8.peg.1192 | -
KARA3: ketol-acid reductoisomerase (2,3-dihydroxy-3-methylbutanoate) | (R)-2,3-Dihydroxy-3-methylbutanoate + NADP+ ⇌ 2-Oxo-3-hydroxyisovalerate + H+ + NADPH | cytosol | - | 411464.8.peg.1192 | -
MMSAD1: methylmalonate-semialdehyde dehydrogenase | 2-methyl-3-oxopropanoate + CoA + NAD+ → CO2 + NADH + Propanoyl-CoA | cytosol | 1.2.1.27 | 411464.8.peg.1407 | -
MMSAD3: methylmalonate-semialdehyde dehydrogenase (malonic semialdehyde) | CoA + 3-oxopropanoate + NAD+ → Acetyl-CoA + CO2 + NADH | cytosol | 1.2.1, 1.2.1.18, 1.2.1.27 | 411464.8.peg.1407 | -

Genes: 411464.8.peg.1192, 411464.8.peg.2311, 411464.8.peg.1190, 411464.8.peg.1191, 411464.8.peg.2200, 411464.8.peg.1792, 411464.8.peg.2314, 411464.8.peg.2312, 411464.8.peg.2313, 411464.8.peg.1407